Butanoate metabolism in Methanocella conradii (strain DSM 24694 / JCM 17849 / CGMCC 1.5162 / HZ254)
Subsystem of Path2Models BMID000000141674, a genome-scale metabolic model of Methanocella conradii (strain DSM 24694 / JCM 17849 / CGMCC 1.5162 / HZ254). It holds 5 reactions and 16 genes.
The model assigns no subsystems; reactions are grouped by the KEGG pathway of their KEGG reaction, so a group may be only a fragment of its pathway. Arrows are two-way because the pipeline did not curate directions.

- H(+) + CoA + (3S)-3-hydroxy-3-methylglutaryl-CoA(5-) <-> acetoacetyl-CoA(4-) + H2O + acetyl-CoA(4-) in the intracellular. acetyl-CoA:acetoacetyl-CoA C-acetyltransferase (thioester-hydrolysing, carboxymethyl-forming) (EC 2.3.3.10, 4.1.3.5), encoded by MTC_RS12200.
- CoA + acetoacetyl-CoA(4-) <-> 2 acetyl-CoA(4-) in the intracellular. Acetyl-CoA:acetyl-CoA C-acetyltransferase (EC 2.3.1.16, 2.3.1.9), encoded by MTC_RS12205.
- H(+) + CO(2) + reduced ferredoxin + acetyl-CoA(4-) <-> CoA + oxidized ferredoxin + pyruvate in the intracellular. pyruvate:ferredoxin 2-oxidoreductase (CoA-acetylating) (EC 1.2.7.-, 1.2.7.1), encoded by MTC_RS04215 or MTC_RS04220 or MTC_RS04225 or porB or MTC_RS08790 or MTC_RS08795 or porA or MTC_RS08805 or pdhA or MTC_RS09415 or MTC_RS09420 or lpdA.
- H(+) + 2 pyruvate <-> CO(2) + 2-acetyllactate in the intracellular. pyruvate:pyruvate acetaldehydetransferase (decarboxylating) (EC 2.2.1.6, 4.1.3.18), encoded by MTC_RS01065 or ilvN.
- CoA + pyruvate <-> acetyl-CoA(4-) + formate in the intracellular. Acetyl-CoA:formate C-acetyltransferase (EC 1.97.1.4, 2.3.1.54), encoded by MTC_RS04215 or MTC_RS04220 or MTC_RS04225 or porB or MTC_RS08790 or MTC_RS08795 or porA or MTC_RS08805 or pdhA or MTC_RS09415 or MTC_RS09420 or lpdA.